Tyrosine metabolism in Salmonella enterica subsp arizonae serovar 62 z4 z23
Subsystem of AGORA2 Salmonella enterica subsp arizonae serovar 62 z4 z23, a genome-scale metabolic model of Salmonella enterica subsp arizonae serovar 62 z4 z23, version 2.01. It holds 14 reactions and 15 genes.

1. 3-Hydroxyphenylacetate,NADH:oxygen oxidoreductase (3-hydroxylating) (3HPHACOX), EC 1.14.13.3
   3-Hydroxyphenylacetate + H+ + NADH + O2 -> (3,4-dihydroxyphenyl)acetate + H2O + NAD+  (cytosol)
   Genes: SARI_RS08885
   MetaNetX MNXR15304

2. 3,4-dihydroxyphenylacetate 2,3-dioxygenase (DHPDO), EC 1.13.11.15
   (3,4-dihydroxyphenyl)acetate + O2 -> 5-Carboxymethyl-2-hydroxymuconate semialdehyde + H+  (cytosol)
   Genes: SARI_RS08865
   MetaNetX MNXR56777

3. 4 carboxy 2 hydroxymuconate 6 semialdehyde dehydrogenase (4C2HM6SADH), EC 1.1.1.312
   5-Carboxymethyl-2-hydroxymuconate semialdehyde + H2O + NAD+ -> 5-Carboxymethyl-2-hydroxymuconate + 2 H+ + NADH  (cytosol)
   Genes: SARI_RS08870
   MetaNetX MNXR56603

4. 5 carboxymethyl 2 hydroxymuconate delta isomerase (5CM2HMUDI), EC 5.3.3.10
   5-Carboxymethyl-2-hydroxymuconate <-> 5-Carboxy-2-oxohept-3-enedioate  (cytosol)
   Genes: SARI_RS08860
   MetaNetX MNXR81415

5. 5 carboxy 2 oxohept 3 enedioate decarboxylation (5C2O3EDDC), EC 4.1.1.68
   5-Carboxy-2-oxohept-3-enedioate + H+ -> 2-Hydroxyhepta-2-4-dienedioate + CO2  (cytosol)
   Genes: SARI_RS08875
   MetaNetX MNXR85217

6. 2-hydroxyhepta-2,4-diene-1,7-dioate isomerase (HHDDI), EC 4.1.1.68
   2-Hydroxyhepta-2-4-dienedioate <-> 2-Oxohept-3-ene-1,7-dioate  (cytosol)
   Genes: SARI_RS08875
   MetaNetX MNXR85184

7. 2-oxo-hept-3-ene-1,7-dioate hydratase (OHEDH), EC 4.2.1.-
   2-Oxohept-3-ene-1,7-dioate + H2O -> 2,4-Dihydroxyhept-2-enedioate  (cytosol)
   Genes: SARI_RS08855
   MetaNetX MNXR83522

8. 2,4-dihydroxyhept-2-ene-1,7-dioic acid aldolase (DHEDAA), EC 4.1.2.52
   2,4-Dihydroxyhept-2-enedioate -> Pyruvate + Succinic semialdehyde  (cytosol)
   Genes: SARI_RS08850
   MetaNetX MNXR59271

9. 4-hydroxyphenylacetate,nadh[c]:oxygen oxidoreductase (3-hydroxylating) (4HP34DHPD), EC 1.14.13.3
   4-hydroxyphenylacetate + H+ + NADH + O2 -> (3,4-dihydroxyphenyl)acetate + H2O + NAD+  (cytosol)
   Genes: SARI_RS08885
   MetaNetX MNXR72011

10. Arogenate dehydrogenase (NAD+) (L_AROND), EC 1.3.1.43
   L-Arogenate + NAD+ <-> CO2 + NADH + L-tyrosine  (cytosol)
   Genes: 41514.7.239_10_23.peg
   MetaNetX MNXR7251

11. 2-iminoacetate synthase (2IMZS)
   S-Adenosyl-L-methionine + NADPH + L-tyrosine <-> 5-Deoxyadenosine + H+ + Iminoglycine + L-methionine + NADP+ + p-Cresol  (cytosol)
   Genes: 41514.7.3326.peg

12. Tyrosine Transaminase (TYRTA), EC 2.6.1.1, 2.6.1.5, 2.6.1.57, 2.6.1.9
   2-Oxoglutarate + L-tyrosine <-> 3-(4-hydroxyphenyl)pyruvate + L-glutamate  (cytosol)
   Genes: 41514.7.1309_21.peg or 41514.7.1341_21.peg or 41514.7.1886_16_21.peg or 41514.7.1886_16_21.peg or 41514.7.3262_16.peg or 41514.7.778_20.peg
   KEGG R00734; MetaNetX MNXR105000

13. prephenate dehydrogenase (PPND), EC 1.3.1.12
   NAD+ + Prephenate -> 3-(4-hydroxyphenyl)pyruvate + CO2 + NADH  (cytosol)
   Genes: 41514.7.239_10_23.peg
   MetaNetX MNXR4402

14. PrephenateNADP+ oxidoreductase(decarboxylating) (PPND2), EC 1.3.1.13
   NADP+ + Prephenate -> 3-(4-hydroxyphenyl)pyruvate + CO2 + NADPH  (cytosol)
   Genes: SARI_RS01180
   MetaNetX MNXR4403